Cardiolipin Biosynthesis CL(16:0/16:0/17:0cycw7/14:0) (SMP0673132)

Organism: Escherichia coli O157:H7
Category: Metabolite Pathway / Metabolic
Propagated by homology from SMP0641420

Description:
Phospholipids are membrane components in E. coli. The major phospholipids of E. coli are phosphatidylethanolamine, phosphatidylglycerol, and cardiolipin. All phospholipids contain sn-glycerol-3-phosphate esterified with fatty acids at the sn-1 and sn-2 positions. The reaction starts from a glycerone phosphate (dihydroxyacetone phosphate) produced in glycolysis. The glycerone phosphate is transformed into an sn-glycerol 3-phosphate (glycerol 3 phosphate) by NADPH-driven glycerol-3-phosphate dehydrogenase. sn-Glycerol 3-phosphate is transformed to a 1-acyl-sn-glycerol 3-phosphate (lysophosphatidic acid). This can be achieved by an sn-glycerol-3-phosphate acyltransferase that interacts either with a long-chain acyl-CoA or with an acyl-[acp]. The 1-acyl-sn-glycerol 3-phosphate is transformed into a 1,2-diacyl-sn-glycerol 3-phosphate (phosphatidic acid) through a 1-acylglycerol-3-phosphate O-acyltransferase. This compound is then converted into a CPD-diacylglycerol through a CTP phosphatidate cytididyltransferase. CPD-diacylglycerol can be transformed either into an L-1-phosphatidylserine or an L-1-phosphatidylglycerol-phosphate through a phosphatidylserine synthase or a phosphatidylglycerophosphate synthase, respectively. The L-1-phosphatidylserine transforms into L-1-phosphatidylethanolamine through a phosphatidylserine decarboxylase. On the other hand, L-1-phosphatidylglycerol-phosphate gets transformed into an L-1-phosphatidyl-glycerol through a phosphatidylglycerophosphatase. These 2 products combine to produce a cardiolipin and an ethanolamine. The L-1 phosphatidyl-glycerol can also interact with cardiolipin synthase resulting in a glycerol and a cardiolipin.

References:
PMID 8041620, PMID 9278503, PMID 16738553, PMID 10074094, PMID 6251087, PMID 6997313, PMID 1557036, PMID 2995358, PMID 2002065, PMID 9205837, PMID 3042771, PMID 7610040, PMID 2846511, PMID 8940025, PMID 9097039, PMID 2846510, PMID 8905232